# Biosynthesis of amino acids - Fulvivirga maritima
KEGG pathway fmm01230
Organism: Fulvivirga maritima (Prokaryotes > Bacteria > Bacteroidota > Fulvivirga)
The steps and any description are KEGG's general ones. This genome's genes are matched to them by orthology.
Class: Pathway map

This map presents a modular architecture of the biosynthesis pathways of twenty amino acids, which may be viewed as consisting of the core part and its extensions. The core part is the KEGG module for conversion of three-carbon compounds from glyceraldehyde-3P to pyruvate, together with the pathways around serine and glycine. This KEGG module is the most conserved one in the KEGG MODULE database and is found in almost all the completely sequenced genomes. The extensions are the pathways containing the reaction modules RM001, RM033, RM032, and RM002 for biosynthesis of branched-chain amino acids (left) and basic amino acids (bottom), and the pathways for biosynthesis of histidine and aromatic amino acids (top right). It is interesting to note that the so-called essential amino acids that cannot be synthesized in human and other organisms generally appear in these extensions. Furthermore, the bottom extension of basic amino acids appears to be most divergent containing multiple pathways for lysine biosynthesis and multiple gene sets for arginine biosynthesis.

Lysine biosynthesis, DAP aminotransferase pathway, aspartate => lysine (module M00527, complete in this genome):
1. L-Aspartate => 4-Phospho-L-aspartate. ATP + L-Aspartate <=> ADP + 4-Phospho-L-aspartate (R00480, EC 2.7.2.4). Catalysed by aspartate kinase: LVD15_09720, LVD15_13080; bifunctional aspartokinase / homoserine dehydrogenase 1: thrA (LVD15_06295).
2. 4-Phospho-L-aspartate => L-Aspartate 4-semialdehyde. L-Aspartate 4-semialdehyde + Orthophosphate + NADP+ <=> 4-Phospho-L-aspartate + NADPH + H+ (R02291, EC 1.2.1.11). Catalysed by aspartate-semialdehyde dehydrogenase: LVD15_07120.
3. L-Aspartate 4-semialdehyde => (2S,4S)-4-Hydroxy-2,3,4,5-tetrahydrodipicolinate. L-Aspartate 4-semialdehyde + Pyruvate <=> (2S,4S)-4-Hydroxy-2,3,4,5-tetrahydrodipicolinate + H2O (R10147, EC 4.3.3.7). Catalysed by 4-hydroxy-tetrahydrodipicolinate synthase: dapA (LVD15_20215).
4. (2S,4S)-4-Hydroxy-2,3,4,5-tetrahydrodipicolinate => 2,3,4,5-Tetrahydrodipicolinate. 2,3,4,5-Tetrahydrodipicolinate + NAD+ + H2O <=> (2S,4S)-4-Hydroxy-2,3,4,5-tetrahydrodipicolinate + NADH + H+ (R04198, EC 1.17.1.8). Catalysed by 4-hydroxy-tetrahydrodipicolinate reductase: dapB (LVD15_24670). Alternatively: 2,3,4,5-Tetrahydrodipicolinate + NADP+ + H2O <=> (2S,4S)-4-Hydroxy-2,3,4,5-tetrahydrodipicolinate + NADPH + H+ (R04199, EC 1.17.1.8). Catalysed by 4-hydroxy-tetrahydrodipicolinate reductase: dapB.
5. 2,3,4,5-Tetrahydrodipicolinate => LL-2,6-Diaminoheptanedioate. LL-2,6-Diaminoheptanedioate + 2-Oxoglutarate <=> 2,3,4,5-Tetrahydrodipicolinate + L-Glutamate + H2O (R07613, EC 2.6.1.83). Catalysed by LL-diaminopimelate aminotransferase: LVD15_25800.
6. LL-2,6-Diaminoheptanedioate <=> meso-2,6-Diaminoheptanedioate (R02735, EC 5.1.1.7). Catalysed by diaminopimelate epimerase: dapF (LVD15_05235).
7. meso-2,6-Diaminoheptanedioate => L-Lysine. meso-2,6-Diaminoheptanedioate <=> L-Lysine + CO2 (R00451, EC 4.1.1.20). Catalysed by diaminopimelate decarboxylase: lysA (LVD15_06460), LVD15_23545.

Histidine biosynthesis, PRPP => histidine (module M00026, complete in this genome):
1. 5-Phospho-alpha-D-ribose 1-diphosphate => 1-(5-Phospho-D-ribosyl)-ATP. 1-(5-Phospho-D-ribosyl)-ATP + Diphosphate <=> ATP + 5-Phospho-alpha-D-ribose 1-diphosphate (R01071, EC 2.4.2.17). Catalysed by ATP phosphoribosyltransferase: hisG (LVD15_25710).
2. 1-(5-Phospho-D-ribosyl)-ATP => Phosphoribosyl-AMP. 1-(5-Phospho-D-ribosyl)-ATP + H2O <=> Phosphoribosyl-AMP + Diphosphate (R04035, EC 3.6.1.31). Catalysed by phosphoribosyl-AMP cyclohydrolase / phosphoribosyl-ATP pyrophosphohydrolase: hisIE (LVD15_25745).
3. Phosphoribosyl-AMP => 5-(5-Phospho-D-ribosylaminoformimino)-1-(5-phosphoribosyl)-imidazole-4-carboxamide. Phosphoribosyl-AMP + H2O <=> 5-(5-Phospho-D-ribosylaminoformimino)-1-(5-phosphoribosyl)-imidazole-4-carboxamide (R04037, EC 3.5.4.19). Catalysed by phosphoribosyl-AMP cyclohydrolase / phosphoribosyl-ATP pyrophosphohydrolase: hisIE.
4. 5-(5-Phospho-D-ribosylaminoformimino)-1-(5-phosphoribosyl)-imidazole-4-carboxamide <=> N-(5'-Phospho-D-1'-ribulosylformimino)-5-amino-1-(5''-phospho-D-ribosyl)-4-imidazolecarboxamide (R04640, EC 5.3.1.16). Catalysed by phosphoribosylformimino-5-aminoimidazole carboxamide ribotide isomerase: LVD15_06475, hisA (LVD15_25735).
5. N-(5'-Phospho-D-1'-ribulosylformimino)-5-amino-1-(5''-phospho-D-ribosyl)-4-imidazolecarboxamide => D-erythro-1-(Imidazol-4-yl)glycerol 3-phosphate. N-(5'-Phospho-D-1'-ribulosylformimino)-5-amino-1-(5''-phospho-D-ribosyl)-4-imidazolecarboxamide + L-Glutamine <=> D-erythro-1-(Imidazol-4-yl)glycerol 3-phosphate + 1-(5'-Phosphoribosyl)-5-amino-4-imidazolecarboxamide + L-Glutamate (R04558, EC 4.3.2.10). Catalysed by imidazole glycerol-phosphate synthase subunit HisF: hisF (LVD15_25740); imidazole glycerol-phosphate synthase subunit HisH: hisH (LVD15_25730).
6. D-erythro-1-(Imidazol-4-yl)glycerol 3-phosphate => 3-(Imidazol-4-yl)-2-oxopropyl phosphate. D-erythro-1-(Imidazol-4-yl)glycerol 3-phosphate <=> 3-(Imidazol-4-yl)-2-oxopropyl phosphate + H2O (R03457, EC 4.2.1.19). Catalysed by imidazoleglycerol-phosphate dehydratase / histidinol-phosphatase: hisB (LVD15_25725).
7. 3-(Imidazol-4-yl)-2-oxopropyl phosphate => L-Histidinol phosphate. L-Histidinol phosphate + 2-Oxoglutarate <=> 3-(Imidazol-4-yl)-2-oxopropyl phosphate + L-Glutamate (R03243, EC 2.6.1.9). Catalysed by histidinol-phosphate aminotransferase: LVD15_10040, hisC (LVD15_25720).
8. L-Histidinol phosphate => L-Histidinol. L-Histidinol phosphate + H2O <=> L-Histidinol + Orthophosphate (R03013, EC 3.1.3.15). Catalysed by imidazoleglycerol-phosphate dehydratase / histidinol-phosphatase: hisB.
9. L-Histidinol => L-Histidinal. L-Histidinol + NAD+ <=> L-Histidinal + NADH + H+ (R03012, EC 1.1.1.23). Catalysed by histidinol dehydrogenase: hisD (LVD15_25715).
10. L-Histidinal => L-Histidine. L-Histidinal + H2O + NAD+ <=> L-Histidine + NADH + H+ (R01163, EC 1.1.1.23). Catalysed by histidinol dehydrogenase: hisD.

Tryptophan biosynthesis, chorismate => tryptophan (module M00023, complete in this genome):
1. Chorismate => Anthranilate. Chorismate + Ammonia <=> Anthranilate + Pyruvate + H2O (R00985, EC 4.1.3.27). Catalysed by anthranilate synthase component I: LVD15_25855; anthranilate synthase component II: LVD15_05475, LVD15_25850. Alternatively: Chorismate + L-Glutamine <=> Anthranilate + Pyruvate + L-Glutamate (R00986, EC 4.1.3.27). Catalysed by anthranilate synthase component I: LVD15_25855; anthranilate synthase component II: LVD15_05475, LVD15_25850.
2. Anthranilate => N-(5-Phospho-D-ribosyl)anthranilate. N-(5-Phospho-D-ribosyl)anthranilate + Diphosphate <=> Anthranilate + 5-Phospho-alpha-D-ribose 1-diphosphate (R01073, EC 2.4.2.18). Catalysed by anthranilate phosphoribosyltransferase: trpD (LVD15_25845).
3. N-(5-Phospho-D-ribosyl)anthranilate <=> 1-(2-Carboxyphenylamino)-1-deoxy-D-ribulose 5-phosphate (R03509, EC 5.3.1.24). Catalysed by phosphoribosylanthranilate isomerase: LVD15_21890, LVD15_25835.
4. 1-(2-Carboxyphenylamino)-1-deoxy-D-ribulose 5-phosphate => Indoleglycerol phosphate. 1-(2-Carboxyphenylamino)-1-deoxy-D-ribulose 5-phosphate <=> Indoleglycerol phosphate + CO2 + H2O (R03508, EC 4.1.1.48). Catalysed by indole-3-glycerol phosphate synthase: trpC (LVD15_25840).
5. Indoleglycerol phosphate => L-Tryptophan. L-Serine + Indoleglycerol phosphate <=> L-Tryptophan + D-Glyceraldehyde 3-phosphate + H2O (R02722, EC 4.2.1.20). Catalysed by tryptophan synthase alpha chain: trpA (LVD15_25825); tryptophan synthase beta chain: trpB (LVD15_25830).

Ornithine biosynthesis, glutamate => ornithine (module M00028, complete in this genome):
1. L-Glutamate => N-Acetyl-L-glutamate. Acetyl-CoA + L-Glutamate <=> CoA + N-Acetyl-L-glutamate (R00259, EC 2.3.1.1). Catalysed by glutamate N-acetyltransferase / amino-acid N-acetyltransferase: argJ (LVD15_13610).
2. N-Acetyl-L-glutamate => N-Acetyl-L-glutamate 5-phosphate. ATP + N-Acetyl-L-glutamate <=> ADP + N-Acetyl-L-glutamate 5-phosphate (R02649, EC 2.7.2.8). Catalysed by acetylglutamate kinase: argB (LVD15_13595), argB (LVD15_14535).
3. N-Acetyl-L-glutamate 5-phosphate => N-Acetyl-L-glutamate 5-semialdehyde. N-Acetyl-L-glutamate 5-semialdehyde + Orthophosphate + NADP+ <=> N-Acetyl-L-glutamate 5-phosphate + NADPH + H+ (R03443, EC 1.2.1.38). Catalysed by N-acetyl-gamma-glutamyl-phosphate reductase: argC (LVD15_13605), argC (LVD15_14555).
4. N-Acetyl-L-glutamate 5-semialdehyde => N-Acetylornithine. N-Acetylornithine + 2-Oxoglutarate <=> N-Acetyl-L-glutamate 5-semialdehyde + L-Glutamate (R02283, EC 2.6.1.11). Catalysed by acetylornithine/N-succinyldiaminopimelate aminotransferase: LVD15_13600, LVD15_14545, LVD15_24905.
5. N-Acetylornithine => L-Ornithine. N-Acetylornithine + H2O <=> Acetate + L-Ornithine (R00669, EC 3.5.1.16). Catalysed by acetylornithine deacetylase: LVD15_14530. Alternatively: N-Acetylornithine + L-Glutamate <=> L-Ornithine + N-Acetyl-L-glutamate (R02282, EC 2.3.1.35). Catalysed by glutamate N-acetyltransferase / amino-acid N-acetyltransferase: argJ.

Glycolysis, core module involving three-carbon compounds (module M00002, complete in this genome):
1. Glycerone phosphate <=> D-Glyceraldehyde 3-phosphate. D-Glyceraldehyde 3-phosphate <=> Glycerone phosphate (R01015, EC 5.3.1.1). Catalysed by triosephosphate isomerase (TIM): tpiA (LVD15_08455).
2. D-Glyceraldehyde 3-phosphate <=> 3-Phospho-D-glyceroyl phosphate. D-Glyceraldehyde 3-phosphate + Orthophosphate + NAD+ <=> 3-Phospho-D-glyceroyl phosphate + NADH + H+ (R01061, EC 1.2.1.12). Catalysed by glyceraldehyde 3-phosphate dehydrogenase (phosphorylating): gap (LVD15_15055).
3. 3-Phospho-D-glyceroyl phosphate <=> 3-Phospho-D-glycerate. ATP + 3-Phospho-D-glycerate <=> ADP + 3-Phospho-D-glyceroyl phosphate (R01512, EC 2.7.2.3). Catalysed by phosphoglycerate kinase: LVD15_00760.
4. 3-Phospho-D-glycerate <=> 2-Phospho-D-glycerate. 2-Phospho-D-glycerate <=> 3-Phospho-D-glycerate (R01518, EC 5.4.2.12). Catalysed by 2,3-bisphosphoglycerate-independent phosphoglycerate mutase: gpmI (LVD15_06930).
5. 2-Phospho-D-glycerate <=> Phosphoenolpyruvate. 2-Phospho-D-glycerate <=> Phosphoenolpyruvate + H2O (R00658, EC 4.2.1.11). Catalysed by enolase 1/2/3: eno (LVD15_10845).
6. Phosphoenolpyruvate => Pyruvate. ATP + Pyruvate <=> ADP + Phosphoenolpyruvate (R00200, EC 2.7.1.40). Catalysed by pyruvate kinase: LVD15_07605, pyk (LVD15_13725).

Threonine biosynthesis, aspartate => homoserine => threonine (module M00018, complete in this genome):
1. L-Aspartate => 4-Phospho-L-aspartate. Reaction R00480 (LVD15_09720, LVD15_13080, thrA), as in step 1 of module M00527.
2. 4-Phospho-L-aspartate => L-Aspartate 4-semialdehyde. Reaction R02291 (LVD15_07120), as in step 2 of module M00527.
3. L-Aspartate 4-semialdehyde => L-Homoserine. L-Homoserine + NAD+ <=> L-Aspartate 4-semialdehyde + NADH + H+ (R01773, EC 1.1.1.3). Catalysed by homoserine dehydrogenase: LVD15_09600; bifunctional aspartokinase / homoserine dehydrogenase 1: thrA. Alternatively: L-Homoserine + NADP+ <=> L-Aspartate 4-semialdehyde + NADPH + H+ (R01775, EC 1.1.1.3). Catalysed by homoserine dehydrogenase: LVD15_09600; bifunctional aspartokinase / homoserine dehydrogenase 1: thrA.
4. L-Homoserine => O-Phospho-L-homoserine. ATP + L-Homoserine <=> ADP + O-Phospho-L-homoserine (R01771, EC 2.7.1.39). Catalysed by homoserine kinase: LVD15_06300.
5. O-Phospho-L-homoserine => L-Threonine. O-Phospho-L-homoserine + H2O <=> L-Threonine + Orthophosphate (R01466, EC 4.2.3.1). Catalysed by threonine synthase: thrC (LVD15_06305).

Pentose phosphate pathway, non-oxidative phase, fructose-6P => ribose-5P (module M00007, complete in this genome):
1. D-Fructose 6-phosphate + D-Glyceraldehyde 3-phosphate <=> D-Erythrose 4-phosphate + D-Xylulose 5-phosphate (R01067, EC 2.2.1.1). Catalysed by transketolase: LVD15_16040.
2. D-Erythrose 4-phosphate + D-Fructose 6-phosphate <=> Sedoheptulose 7-phosphate + D-Glyceraldehyde 3-phosphate. Sedoheptulose 7-phosphate + D-Glyceraldehyde 3-phosphate <=> D-Erythrose 4-phosphate + D-Fructose 6-phosphate (R08575, EC 2.2.1.2). Catalysed by transaldolase: fsa (LVD15_25880).
3. Sedoheptulose 7-phosphate + D-Glyceraldehyde 3-phosphate <=> D-Ribose 5-phosphate + D-Xylulose 5-phosphate (R01641, EC 2.2.1.1). Catalysed by transketolase: LVD15_16040.
4. D-Xylulose 5-phosphate <=> D-Ribulose 5-phosphate. D-Ribulose 5-phosphate <=> D-Xylulose 5-phosphate (R01529, EC 5.1.3.1). Catalysed by ribulose-phosphate 3-epimerase: rpe (LVD15_21865).
5. D-Ribulose 5-phosphate <=> D-Ribose 5-phosphate. D-Ribose 5-phosphate <=> D-Ribulose 5-phosphate (R01056, EC 5.3.1.6). Catalysed by ribose 5-phosphate isomerase B: rpiB (LVD15_05510), LVD15_26630.

Formaldehyde assimilation, ribulose monophosphate pathway (module M00345, complete in this genome):
1. D-Ribulose 5-phosphate + Formaldehyde <=> D-arabino-Hex-3-ulose 6-phosphate (R05338, EC 4.1.2.43). Catalysed by 3-hexulose-6-phosphate synthase: LVD15_04435.
2. D-arabino-Hex-3-ulose 6-phosphate <=> D-Fructose 6-phosphate (R05339, EC 5.3.1.27). Catalysed by 6-phospho-3-hexuloisomerase: hxlB (LVD15_04430).
3. D-Fructose 6-phosphate <=> D-Fructose 1,6-bisphosphate. ATP + D-Fructose 6-phosphate <=> ADP + D-Fructose 1,6-bisphosphate (R00756, EC 2.7.1.11). Catalysed by 6-phosphofructokinase 1: pfkA (LVD15_20570); ATP-dependent phosphofructokinase / diphosphate-dependent phosphofructokinase: LVD15_07430.
4. D-Fructose 1,6-bisphosphate <=> D-Glyceraldehyde 3-phosphate. D-Fructose 1,6-bisphosphate <=> Glycerone phosphate + D-Glyceraldehyde 3-phosphate (R01068, EC 4.1.2.13). Catalysed by fructose-bisphosphate aldolase, class II: fbaA (LVD15_05770).

Citrate cycle, first carbon oxidation, oxaloacetate => 2-oxoglutarate (module M00010, complete in this genome):
1. Oxaloacetate + Acetyl-CoA => Citrate. Citrate + CoA <=> Acetyl-CoA + H2O + Oxaloacetate (R00351, EC 2.3.3.1). Catalysed by citrate synthase: LVD15_16750.
2. Citrate => Isocitrate. Citrate <=> cis-Aconitate + H2O (R01325, EC 4.2.1.3). Catalysed by aconitate hydratase: LVD15_17115, LVD15_25305. Then: Isocitrate <=> cis-Aconitate + H2O (R01900, EC 4.2.1.3). Catalysed by aconitate hydratase: LVD15_17115, LVD15_25305. Alternatively: Citrate <=> Isocitrate (R01324, EC 4.2.1.3). Catalysed by aconitate hydratase: LVD15_17115, LVD15_25305.
3. Isocitrate => 2-Oxoglutarate. Isocitrate + NADP+ <=> Oxalosuccinate + NADPH + H+ (R01899, EC 1.1.1.42). Catalysed by isocitrate dehydrogenase: LVD15_04960. Then: Oxalosuccinate <=> 2-Oxoglutarate + CO2 (R00268, EC 1.1.1.42). Catalysed by isocitrate dehydrogenase: LVD15_04960. Alternatively: Isocitrate + NADP+ <=> 2-Oxoglutarate + CO2 + NADPH + H+ (R00267, EC 1.1.1.42). Catalysed by isocitrate dehydrogenase: LVD15_04960.

Proline biosynthesis, glutamate => proline (module M00015, complete in this genome):
1. L-Glutamate => L-Glutamyl 5-phosphate. ATP + L-Glutamate <=> ADP + L-Glutamyl 5-phosphate (R00239, EC 2.7.2.11). Catalysed by glutamate 5-kinase: proB (LVD15_18895).
2. L-Glutamyl 5-phosphate => L-Glutamate 5-semialdehyde. L-Glutamate 5-semialdehyde + Orthophosphate + NADP+ <=> L-Glutamyl 5-phosphate + NADPH + H+ (R03313, EC 1.2.1.41). Catalysed by glutamate-5-semialdehyde dehydrogenase: LVD15_18900.
3. L-Glutamate 5-semialdehyde => (S)-1-Pyrroline-5-carboxylate. L-Glutamate 5-semialdehyde <=> (S)-1-Pyrroline-5-carboxylate + H2O (R03314). Non-enzymatic.
4. (S)-1-Pyrroline-5-carboxylate => L-Proline. L-Proline + NADP+ <=> (S)-1-Pyrroline-5-carboxylate + NADPH + H+ (R01251, EC 1.5.1.2). Catalysed by pyrroline-5-carboxylate reductase: proC (LVD15_14550), proC (LVD15_18890), proC (LVD15_20745).

Valine/isoleucine biosynthesis, pyruvate => valine / 2-oxobutanoate => isoleucine (module M00019, partly present):
1. Pyruvate => (S)-2-Acetolactate. (S)-2-Acetolactate + CO2 <=> 2 Pyruvate (R00226, EC 2.2.1.6). Catalysed by acetolactate synthase I/III small subunit: ilvN (LVD15_12400).
2. (S)-2-Acetolactate <=> 3-Hydroxy-3-methyl-2-oxobutanoic acid (R05071, EC 1.1.1.86). Catalysed by ketol-acid reductoisomerase: ilvC (LVD15_12405).
3. 3-Hydroxy-3-methyl-2-oxobutanoic acid => (R)-2,3-Dihydroxy-3-methylbutanoate. (R)-2,3-Dihydroxy-3-methylbutanoate + NADP+ <=> 3-Hydroxy-3-methyl-2-oxobutanoic acid + NADPH + H+ (R04440, EC 1.1.1.86). Catalysed by ketol-acid reductoisomerase: ilvC.
- Alternative to steps 2-3: (S)-2-Acetolactate => (R)-2,3-Dihydroxy-3-methylbutanoate. (R)-2,3-Dihydroxy-3-methylbutanoate + NADP+ <=> (S)-2-Acetolactate + NADPH + H+ (R04439, EC 1.1.1.86). Catalysed by ketol-acid reductoisomerase: ilvC.
4. (R)-2,3-Dihydroxy-3-methylbutanoate => 3-Methyl-2-oxobutanoic acid. (R)-2,3-Dihydroxy-3-methylbutanoate <=> 3-Methyl-2-oxobutanoic acid + H2O (R04441, EC 4.2.1.9). Catalysed by dihydroxy-acid dehydratase: ilvD (LVD15_03375).
5. 3-Methyl-2-oxobutanoic acid <=> L-Valine. L-Valine + 2-Oxoglutarate <=> 3-Methyl-2-oxobutanoic acid + L-Glutamate (R01214, EC 2.6.1.42). Catalysed by branched-chain amino acid aminotransferase: LVD15_12940, LVD15_13285.
6. New starting compound: 2-Oxobutanoate => (S)-2-Aceto-2-hydroxybutanoate. Pyruvate + 2-Oxobutanoate <=> (S)-2-Aceto-2-hydroxybutanoate + CO2 (R08648, EC 2.2.1.6). Catalysed by acetolactate synthase I/III small subunit: ilvN.
7. (S)-2-Aceto-2-hydroxybutanoate <=> (R)-3-Hydroxy-3-methyl-2-oxopentanoate (R05069, EC 1.1.1.86). Catalysed by ketol-acid reductoisomerase: ilvC.
8. (R)-3-Hydroxy-3-methyl-2-oxopentanoate => (R)-2,3-Dihydroxy-3-methylpentanoate. (R)-2,3-Dihydroxy-3-methylpentanoate + NADP+ <=> (R)-3-Hydroxy-3-methyl-2-oxopentanoate + NADPH + H+ (R05068, EC 1.1.1.86). Catalysed by ketol-acid reductoisomerase: ilvC.
9. (R)-2,3-Dihydroxy-3-methylpentanoate => (S)-3-Methyl-2-oxopentanoic acid. (R)-2,3-Dihydroxy-3-methylpentanoate <=> (S)-3-Methyl-2-oxopentanoic acid + H2O (R05070, EC 4.2.1.9). Catalysed by dihydroxy-acid dehydratase: ilvD.
10. (S)-3-Methyl-2-oxopentanoic acid <=> L-Isoleucine. L-Isoleucine + 2-Oxoglutarate <=> (S)-3-Methyl-2-oxopentanoic acid + L-Glutamate (R02199, EC 2.6.1.42). Catalysed by branched-chain amino acid aminotransferase: LVD15_12940, LVD15_13285.

Methionine biosynthesis, aspartate => homoserine => methionine (module M00017, partly present):
1. L-Aspartate => 4-Phospho-L-aspartate. Reaction R00480 (LVD15_09720, LVD15_13080, thrA), as in step 1 of module M00527.
2. 4-Phospho-L-aspartate => L-Aspartate 4-semialdehyde. Reaction R02291 (LVD15_07120), as in step 2 of module M00527.
3. L-Aspartate 4-semialdehyde => L-Homoserine. Reaction R01773 (LVD15_09600, thrA), as in step 3 of module M00018. Alternatively: Reaction R01775 (LVD15_09600, thrA), as in step 3 of module M00018.
4. L-Homoserine => O-Succinyl-L-homoserine. Succinyl-CoA + L-Homoserine <=> CoA + O-Succinyl-L-homoserine (R01777, EC 2.3.1.46). Catalysed by homoserine O-acetyltransferase/O-succinyltransferase: metX (LVD15_09605).
5. O-Succinyl-L-homoserine => L-Cystathionine. Reaction R03260. No gene is listed for this step.
6. From the product of step 3: L-Homoserine => O-Phospho-L-homoserine. Reaction R01771 (LVD15_06300), as in step 4 of module M00018.
7. O-Phospho-L-homoserine => L-Cystathionine. Reaction R13363. No gene is listed for this step.
8. L-Cystathionine => L-Homocysteine. L-Cystathionine + H2O <=> L-Homocysteine + Ammonia + Pyruvate (R01286, EC 4.4.1.13). Catalysed by cysteine-S-conjugate beta-lyase: LVD15_01010; cysteine-S-conjugate beta-lyase: LVD15_20830.
9. L-Homocysteine => L-Methionine. 5-Methyltetrahydrofolate + L-Homocysteine <=> Tetrahydrofolate + L-Methionine (R00946, EC 2.1.1.13). Catalysed by 5-methyltetrahydrofolate--homocysteine methyltransferase: metH (LVD15_22535). Alternatively: 5-Methyltetrahydropteroyltri-L-glutamate + L-Homocysteine <=> Tetrahydropteroyltri-L-glutamate + L-Methionine (R04405, EC 2.1.1.14). Catalysed by 5-methyltetrahydropteroyltriglutamate--homocysteine methyltransferase: metE (LVD15_17465).

Arginine biosynthesis, glutamate => acetylcitrulline => arginine (module M00845, partly present):
1. L-Glutamate => N-Acetyl-L-glutamate. Reaction R00259 (argJ), as in step 1 of module M00028.
2. N-Acetyl-L-glutamate => N-Acetyl-L-glutamate 5-phosphate. Reaction R02649 (argB), as in step 2 of module M00028.
3. N-Acetyl-L-glutamate 5-phosphate => N-Acetyl-L-glutamate 5-semialdehyde. Reaction R03443 (argC), as in step 3 of module M00028.
4. N-Acetyl-L-glutamate 5-semialdehyde => N-Acetylornithine. Reaction R02283 (LVD15_13600, LVD15_14545, LVD15_24905), as in step 4 of module M00028.
5. N-Acetylornithine + Carbamoyl phosphate => N-Acetyl-L-citrulline. Reaction R07245. No gene is listed for this step.
6. N-Acetyl-L-citrulline => L-Citrulline. N-Acetyl-L-citrulline + H2O <=> Acetate + L-Citrulline (R09107, EC 3.5.1.16). Catalysed by acetylornithine deacetylase: LVD15_14530.
7. L-Citrulline + L-Aspartate => N-(L-Arginino)succinate. ATP + L-Citrulline + L-Aspartate <=> AMP + Diphosphate + N-(L-Arginino)succinate (R01954, EC 6.3.4.5). Catalysed by argininosuccinate synthase: argG (LVD15_14560).
8. N-(L-Arginino)succinate => L-Arginine + Fumarate. N-(L-Arginino)succinate <=> Fumarate + L-Arginine (R01086, EC 4.3.2.1). Catalysed by argininosuccinate lyase: argH (LVD15_14525).

Shikimate pathway, phosphoenolpyruvate + erythrose-4P => chorismate (module M00022, partly present):
1. Phosphoenolpyruvate + D-Erythrose 4-phosphate => 2-Dehydro-3-deoxy-D-arabino-heptonate 7-phosphate. Phosphoenolpyruvate + D-Erythrose 4-phosphate + H2O <=> 2-Dehydro-3-deoxy-D-arabino-heptonate 7-phosphate + Orthophosphate (R01826, EC 2.5.1.54). Catalysed by 3-deoxy-7-phosphoheptulonate synthase: LVD15_13930, aroF (LVD15_25810), aroF (LVD15_25820).
2. 2-Dehydro-3-deoxy-D-arabino-heptonate 7-phosphate => 3-Dehydroquinate. 2-Dehydro-3-deoxy-D-arabino-heptonate 7-phosphate <=> 3-Dehydroquinate + Orthophosphate (R03083, EC 4.2.3.4). Catalysed by 3-dehydroquinate synthase: aroB (LVD15_12730).
3. 3-Dehydroquinate => 3-Dehydroshikimate. 3-Dehydroquinate <=> 3-Dehydroshikimate + H2O (R03084, EC 4.2.1.10). Catalysed by 3-dehydroquinate dehydratase II: aroQ (LVD15_11580).
4. 3-Dehydroshikimate => Shikimate. Reaction R02413. No gene is listed for this step.
5. Shikimate => Shikimate 3-phosphate. ATP + Shikimate <=> ADP + Shikimate 3-phosphate (R02412, EC 2.7.1.71). Catalysed by shikimate kinase: LVD15_04695.
6. Shikimate 3-phosphate => 5-O-(1-Carboxyvinyl)-3-phosphoshikimate. Phosphoenolpyruvate + Shikimate 3-phosphate <=> Orthophosphate + 5-O-(1-Carboxyvinyl)-3-phosphoshikimate (R03460, EC 2.5.1.19). Catalysed by 3-phosphoshikimate 1-carboxyvinyltransferase: LVD15_12720.
7. 5-O-(1-Carboxyvinyl)-3-phosphoshikimate => Chorismate. 5-O-(1-Carboxyvinyl)-3-phosphoshikimate <=> Chorismate + Orthophosphate (R01714, EC 4.2.3.5). Catalysed by chorismate synthase: aroC (LVD15_09000).

Tyrosine biosynthesis, chorismate => HPP => tyrosine (module M00025, partly present):
1. Chorismate <=> Prephenate (R01715, EC 5.4.99.5). Catalysed by chorismate mutase / prephenate dehydratase: pheA (LVD15_12735).
2. Prephenate => 3-(4-Hydroxyphenyl)pyruvate. Prephenate + NAD+ <=> 3-(4-Hydroxyphenyl)pyruvate + CO2 + NADH + H+ (R01728, EC 1.3.1.12). Catalysed by prephenate dehydrogenase: LVD15_25795.
3. 3-(4-Hydroxyphenyl)pyruvate => L-Tyrosine. L-Tyrosine + 2-Oxoglutarate <=> 3-(4-Hydroxyphenyl)pyruvate + L-Glutamate (R00734, EC 2.6.1.1, 2.6.1.9). Catalysed by aspartate aminotransferase: LVD15_10390; histidinol-phosphate aminotransferase: LVD15_10040, hisC.

Serine biosynthesis, glycerate-3P => serine (module M00020, partly present):
1. 3-Phospho-D-glycerate <=> 3-Phosphonooxypyruvate. 3-Phospho-D-glycerate + NAD+ <=> 3-Phosphonooxypyruvate + NADH + H+ (R01513, EC 1.1.1.95). Catalysed by D-3-phosphoglycerate dehydrogenase / 2-oxoglutarate reductase: LVD15_13460, serA (LVD15_19795).
2. 3-Phosphonooxypyruvate <=> O-Phospho-L-serine. O-Phospho-L-serine + 2-Oxoglutarate <=> 3-Phosphonooxypyruvate + L-Glutamate (R04173, EC 2.6.1.52). Catalysed by phosphoserine aminotransferase: LVD15_20250.
3. O-Phospho-L-serine => L-Serine. Reaction R00582. No gene is listed for this step.

Cysteine biosynthesis, homocysteine + serine => cysteine (module M00338, partly present):
1. L-Serine + L-Homocysteine => L-Cystathionine. L-Serine + L-Homocysteine <=> L-Cystathionine + H2O (R01290, EC 4.2.1.22). Catalysed by cystathionine beta-synthase: LVD15_14295.
2. L-Cystathionine => L-Cysteine. L-Cystathionine + H2O <=> L-Cysteine + Ammonia + 2-Oxobutanoate (R01001, EC 4.4.1.1). Catalysed by cystathionine gamma-lyase / homocysteine desulfhydrase: LVD15_06280.

Further reactions:
- N-Succinyl-2-L-amino-6-oxoheptanedioate => N-Succinyl-LL-2,6-diaminoheptanedioate. N-Succinyl-LL-2,6-diaminoheptanedioate + 2-Oxoglutarate <=> N-Succinyl-2-L-amino-6-oxoheptanedioate + L-Glutamate (R04475, EC 2.6.1.17). Catalysed by acetylornithine/N-succinyldiaminopimelate aminotransferase: LVD15_13600, LVD15_14545, LVD15_24905.
- L-Threonine => 2-Oxobutanoate. L-Threonine <=> 2-Oxobutanoate + Ammonia (R00996, EC 4.3.1.19). Catalysed by threonine dehydratase: ilvA (LVD15_12410).
- L-Methionine => S-Adenosyl-L-methionine. Orthophosphate + Diphosphate + S-Adenosyl-L-methionine <=> ATP + L-Methionine + H2O (R00177, EC 2.5.1.6). Catalysed by S-adenosylmethionine synthetase: metK (LVD15_06775).
- (R)-2-Methylmalate => 2-Methylmaleate. (R)-2-Methylmalate <=> 2-Methylmaleate + H2O (R03896, EC 4.2.1.35). Catalysed by 3-isopropylmalate/(R)-2-methylmalate dehydratase small subunit: leuD (LVD15_12375).
- 2-Methylmaleate => D-erythro-3-Methylmalate. 2-Methylmaleate + H2O <=> D-erythro-3-Methylmalate (R03898, EC 4.2.1.35). Catalysed by 3-isopropylmalate/(R)-2-methylmalate dehydratase small subunit: leuD.
- D-erythro-3-Methylmalate => 2-Oxobutanoate. 2-Oxobutanoate + CO2 + NADH + H+ <=> D-erythro-3-Methylmalate + NAD+ (R00994, EC 1.1.1.85). Catalysed by 3-isopropylmalate dehydrogenase: leuB (LVD15_12380).
- Prephenate => Phenylpyruvate. Prephenate <=> Phenylpyruvate + H2O + CO2 (R01373, EC 4.2.1.51). Catalysed by chorismate mutase / prephenate dehydratase: pheA.
- Phenylpyruvate => L-Phenylalanine. L-Phenylalanine + 2-Oxoglutarate <=> Phenylpyruvate + L-Glutamate (R00694, EC 2.6.1.1, 2.6.1.9). Catalysed by aspartate aminotransferase: LVD15_10390; histidinol-phosphate aminotransferase: LVD15_10040, hisC.
- L-Arogenate => L-Phenylalanine. L-Arogenate <=> L-Phenylalanine + H2O + CO2 (R00691, EC 4.2.1.51). Catalysed by chorismate mutase / prephenate dehydratase: pheA.
- L-Serine => O-Acetyl-L-serine. L-Serine + Acetyl-CoA <=> O-Acetyl-L-serine + CoA (R00586, EC 2.3.1.30). Catalysed by serine O-acetyltransferase: LVD15_05880, LVD15_14785.
- D-Ribose 5-phosphate => 5-Phospho-alpha-D-ribose 1-diphosphate. ATP + D-Ribose 5-phosphate <=> AMP + 5-Phospho-alpha-D-ribose 1-diphosphate (R01049, EC 2.7.6.1). Catalysed by ribose-phosphate pyrophosphokinase: prs (LVD15_13365), LVD15_13575.
- 3-Methyl-2-oxobutanoic acid => alpha-Isopropylmalate. alpha-Isopropylmalate + CoA <=> Acetyl-CoA + 3-Methyl-2-oxobutanoic acid + H2O (R01213, EC 2.3.3.13). Catalysed by 2-isopropylmalate synthase: LVD15_12365.
- alpha-Isopropylmalate => (2R,3S)-3-Isopropylmalate. (2R,3S)-3-Isopropylmalate <=> alpha-Isopropylmalate (R10170, EC 4.2.1.33). Catalysed by 3-isopropylmalate/(R)-2-methylmalate dehydratase small subunit: leuD.
- (2R,3S)-3-Isopropylmalate => 4-Methyl-2-oxopentanoate. (2R,3S)-3-Isopropylmalate + NAD+ <=> 4-Methyl-2-oxopentanoate + CO2 + NADH + H+ (R10052, EC 1.1.1.85). Catalysed by 3-isopropylmalate dehydrogenase: leuB.
- L-Aspartate <=> Oxaloacetate. L-Aspartate + 2-Oxoglutarate <=> Oxaloacetate + L-Glutamate (R00355, EC 2.6.1.1). Catalysed by aspartate aminotransferase: LVD15_10390.
- L-Glutamate => L-Glutamine. ATP + L-Glutamate + Ammonia <=> ADP + Orthophosphate + L-Glutamine (R00253, EC 6.3.1.2). Catalysed by glutamine synthetase: LVD15_00970, LVD15_12560.
- L-Glutamine => L-Glutamate. 2 L-Glutamate + NADP+ <=> L-Glutamine + 2-Oxoglutarate + NADPH + H+ (R00114, EC 1.4.1.13). Catalysed by glutamate synthase (NADPH) large chain: gltB (LVD15_09390); glutamate synthase (NADPH) small chain: LVD15_09385.
- L-Threonine <=> Glycine. L-Threonine <=> Glycine + Acetaldehyde (R00751, EC 4.1.2.48). Catalysed by threonine aldolase: LVD15_10020.
- L-Serine => Pyruvate. L-Serine <=> Pyruvate + Ammonia (R00220, EC 4.3.1.17, 4.3.1.19). Catalysed by L-serine dehydratase: sdaAA (LVD15_09830), sdaAB (LVD15_18595); threonine dehydratase: ilvA.
- (S)-1-Pyrroline-5-carboxylate => L-Proline. L-Proline + NAD+ <=> (S)-1-Pyrroline-5-carboxylate + NADH + H+ (R01248, EC 1.5.1.2). Catalysed by pyrroline-5-carboxylate reductase: proC.
- L-Phenylalanine => L-Tyrosine. Tetrahydrobiopterin + L-Phenylalanine + Oxygen <=> Dihydrobiopterin + L-Tyrosine + H2O (R01795, EC 1.14.16.1). Catalysed by phenylalanine-4-hydroxylase: LVD15_25805.
- O-Acetyl-L-serine => S-Sulfo-L-cysteine. O-Acetyl-L-serine + Thiosulfate <=> S-Sulfo-L-cysteine + Acetate (R03132, EC 2.5.1.144). Catalysed by S-sulfo-L-cysteine synthase (O-acetyl-L-serine-dependent): cysM (LVD15_14780).
- L-Histidinol => L-Histidine. L-Histidinol + 2 NAD+ + H2O <=> L-Histidine + 2 NADH + 2 H+ (R01158, EC 1.1.1.23). Catalysed by histidinol dehydrogenase: hisD.
- L-Leucine <=> 4-Methyl-2-oxopentanoate. L-Leucine + 2-Oxoglutarate <=> 4-Methyl-2-oxopentanoate + L-Glutamate (R01090, EC 2.6.1.42). Catalysed by branched-chain amino acid aminotransferase: LVD15_12940, LVD15_13285.

Modules complete in this genome:
- Lysine biosynthesis, DAP aminotransferase pathway, aspartate => lysine (M00527)
- Tryptophan biosynthesis, chorismate => tryptophan (M00023)
- Histidine biosynthesis, PRPP => histidine (M00026)
- Ornithine biosynthesis, glutamate => ornithine (M00028)
- Formaldehyde assimilation, ribulose monophosphate pathway (M00345)
- Citrate cycle, first carbon oxidation, oxaloacetate => 2-oxoglutarate (M00010)
- Glycolysis, core module involving three-carbon compounds (M00002)
- PRPP biosynthesis, ribose-5P => PRPP (M00005)
- Pentose phosphate pathway, non-oxidative phase, fructose-6P => ribose-5P (M00007)
- Proline biosynthesis, glutamate => proline (M00015)
- Threonine biosynthesis, aspartate => homoserine => threonine (M00018)
